AGORA2 Pseudomonas aeruginosa ATCC 14886: Fructose and mannose metabolism
Organism: Pseudomonas aeruginosa ATCC 14886
19 reactions and 35 genes.
Reactions are grouped by the subsystem they have in other AGORA2 strains.

1. ATP:erythritol 4-phosphotransferase
   ATP + Erythritol <=> ADP + D-Erythritol 4-phosphate  (cytoplasm)
   Genes: WP_003092161.1 or PABE171_RS07940 or WP_033868051.1 or WP_003122935.1 or PABE171_RS07925

2. D-Fructose 1-Phosphate D-Glyceraldehyde-3-Phosphate-Lyase, EC 4.1.2.13
   D-Fructose 1-phosphate <=> Dihydroxyacetone phosphate + D-Glyceraldehyde  (cytoplasm)
   Genes: PABE171_RS02975

3. Rhamnulose-1-phosphate aldolase, EC 4.1.2.19
   L-Rhamnulose 1-phosphate <=> Dihydroxyacetone phosphate + (S)-lactaldehyde  (cytoplasm)
   Genes: PABE171_RS07765

4. Triokinase, EC 2.7.1.28
   ATP + D-Glyceraldehyde => ADP + Glyceraldehyde 3-phosphate + H+  (cytoplasm)
   Genes: PABE171_RS22340

5. Fructose-2, 6-Bisphosphate 2-Phosphatase, EC 3.1.3.46
   beta-D-fructofuranose 2,6-bisphosphate(4-) + H2O => D-Fructose 6-phosphate + phosphate  (cytoplasm)
   Genes: WP_003106611.1

6. ADP:D-fructose-6-phosphate 1-phosphotransferase
   ADP + D-Fructose 6-phosphate <=> AMP + D-Fructose 1,6-bisphosphate + H+  (cytoplasm)
   Genes: PABE171_RS05185 or WP_003121983.1

7. D-Fructose-6-phosphate D-erythrose-4-phosphate-lyase, EC 4.1.2.22
   D-Fructose 6-phosphate + phosphate => Acetyl phosphate + D-Erythrose 4-phosphate + H2O  (cytoplasm)
   Genes: PABE171_RS07765

8. mannitol-1-phosphate 5-dehydrogenase, EC 1.1.1.17
   D-Mannitol 1-phosphate + NAD+ <=> D-Fructose 6-phosphate + H+ + NADH  (cytoplasm)

9. Mannose-6-Phosphate Isomerase, EC 5.3.1.8
   D-Mannose 6-phosphate <=> D-Fructose 6-phosphate  (cytoplasm)
   Genes: PABE171_RS10865 or PABE171_RS16645 or PABE171_RS15655 or PABE171_RS08090

10. Fucokinase, EC 2.7.1.52
   ATP + L-fucose => ADP + L-Fucose 1-phosphate + H+  (cytoplasm)
   Genes: WP_003122164.1 or PABE171_RS08040

11. Mannose-1-Phosphate Guanylyltransferase (GDP), EC 2.7.7.22
   GDP + H+ + D-Mannose 1-phosphate => GDP-alpha-D-mannose(2-) + phosphate  (cytoplasm)
   Genes: PABE171_RS16645 or PABE171_RS10865 or PABE171_RS08090 or PABE171_RS08090 or PABE171_RS16645 or PABE171_RS10865

12. GDP-D-mannose:NAD+ 6-oxidoreductase, EC 1.1.1.132
   GDP-alpha-D-mannose(2-) + H2O + 2 NAD+ <=> GDP-D-mannuronate + 3 H+ + 2 NADH  (cytoplasm)
   Genes: WP_003110461.1 or PABE171_RS08145 or WP_003110461.1 or PABE171_RS08145

13. GDP-D-Mannose Dehydratase, EC 4.2.1.47
   GDP-alpha-D-mannose(2-) => GDP-4-dehydro-6-deoxy-alpha-D-mannose(2-) + H2O  (cytoplasm)
   Genes: WP_003096890.1 or PABE171_RS10860 or PABE171_RS10855

14. D-mannitol dehydrogenase, EC 1.1.1.67, 1.1.1.11
   D-Mannitol + NAD+ <=> D-Fructose + H+ + NADH  (cytoplasm)
   Genes: PABE171_RS16100

15. Hexokinase (D-Fructose:ATP), EC 2.7.1.1, 2.7.1.4
   ATP + D-Fructose => ADP + D-Fructose 6-phosphate + H+  (cytoplasm)
   Genes: WP_003106865.1 or PABE171_RS16090

16. xylose isomerase, EC 5.3.1.5
   D-glucose <=> D-Fructose  (cytoplasm)
   Genes: WP_003100194.1 or PABE171_RS26455

17. mannitol:NAD+ 1-oxidoreductase
   D-Mannitol + NAD+ <=> H+ + D-Mannose + NADH  (cytoplasm)
   Genes: WP_003122709.1

18. Phosphomannomutase, EC 5.4.2.8
   D-Mannose 1-phosphate <=> D-Mannose 6-phosphate  (cytoplasm)
   Genes: PABE171_RS29550 or PABE171_RS13080 or WP_031687430.1

19. salicylaldehyde:NAD+ oxidoreductase
   H2O + NAD+ + Salicylaldehyde <=> 2 H+ + NADH + Salicylic acid, o-Hydroxybenzoic acid  (cytoplasm)
   Genes: PABE171_RS11945 or PABE171_RS09710 or WP_003111187.1 or WP_003102868.1

Genes: PABE171_RS05185, WP_003121983.1, WP_003110461.1, PABE171_RS08145, WP_003092161.1, PABE171_RS07940, WP_033868051.1, WP_003122935.1, PABE171_RS07925, PABE171_RS07765, PABE171_RS02975, WP_003106611.1, WP_003122164.1, PABE171_RS08040, WP_003096890.1, PABE171_RS10860, PABE171_RS10855, WP_003106865.1, PABE171_RS16090, PABE171_RS16645, PABE171_RS10865, PABE171_RS08090, PABE171_RS15655, PABE171_RS16100, WP_003122709.1, PABE171_RS29550, PABE171_RS13080, WP_031687430.1, PABE171_RS11945, PABE171_RS09710, WP_003111187.1, WP_003102868.1, PABE171_RS22340, WP_003100194.1, PABE171_RS26455